# Metabolic pathways - Streptomyces viridosporus (part 7 of 9)
KEGG pathway svd01100
Organism: Streptomyces viridosporus (Prokaryotes > Bacteria > Actinomycetota > Streptomyces)
Derived from the reference map by orthology, which does not show that the pathway is active here.

[Further reactions]
- Mandelonitrile <=> Prunasin. Prunasin + H2O <=> Mandelonitrile + D-Glucose (R02558, EC 3.2.1.21). Catalysed by beta-glucosidase: CP969_27300; beta-glucosidase: CP969_04400, CP969_13770, CP969_15095, CP969_31600.
- Prunasin <=> Amygdalin. Prunasin + D-Glucose <=> Amygdalin + H2O (R02985, EC 3.2.1.21). Catalysed by beta-glucosidase: CP969_27300; beta-glucosidase: CP969_04400, CP969_13770, CP969_15095, CP969_31600.
- Quercetin <=> Isoquercitrin. Isoquercitrin + H2O <=> Quercetin + beta-D-Glucose (R13065, EC 3.2.1.21). Catalysed by beta-glucosidase: CP969_27300; beta-glucosidase: CP969_04400, CP969_13770, CP969_15095, CP969_31600.
- 4-Coumaryl alcohol <=> p-Hydroxyphenyl lignin (R04007, EC 1.11.1.21). Catalysed by catalase-peroxidase: katG.
- Coniferyl alcohol <=> Guaiacyl lignin (R02596, EC 1.11.1.21). Catalysed by catalase-peroxidase: katG.
- Sinapyl alcohol <=> Syringyl lignin (R03919, EC 1.11.1.21). Catalysed by catalase-peroxidase: katG.
- Itaconate <=> Itaconyl-CoA. ATP + Itaconate + CoA <=> ADP + Orthophosphate + Itaconyl-CoA (R02404, EC 6.2.1.5). Catalysed by succinyl-CoA synthetase alpha subunit: sucD; succinyl-CoA synthetase beta subunit: CP969_23715, CP969_31535.
- 2-Deoxy-5-keto-D-gluconic acid 6-phosphate <=> 2-Deoxy-5-keto-D-gluconic acid. 2-Deoxy-5-keto-D-gluconic acid + ATP <=> 2-Deoxy-5-keto-D-gluconic acid 6-phosphate + ADP (R05661, EC 2.7.1.92). Catalysed by 5-dehydro-2-deoxygluconokinase: iolC (CP969_32605).
- D-Fructose 6-phosphate <=> D-Fructose 1,6-bisphosphate. Diphosphate + D-Fructose 6-phosphate <=> Orthophosphate + D-Fructose 1,6-bisphosphate (R00764, EC 2.7.1.90). Catalysed by ATP-dependent phosphofructokinase / diphosphate-dependent phosphofructokinase: CP969_07210, CP969_26270.
- D-Ribulose 5-phosphate <=> D-Ribitol 5-phosphate. D-Ribitol 5-phosphate + NADP+ <=> D-Ribulose 5-phosphate + NADPH + H+ (R01525, EC 1.1.1.405). Catalysed by ribitol-5-phosphate 2-dehydrogenase (NADP+) / D-ribitol-5-phosphate cytidylyltransferase: CP969_14060.
- GTP <=> Guanosine 3'-diphosphate 5'-triphosphate. ATP + GTP <=> AMP + Guanosine 3'-diphosphate 5'-triphosphate (R00429, EC 2.7.6.5). Catalysed by GTP diphosphokinase / guanosine-3',5'-bis(diphosphate) 3'-diphosphatase: CP969_08495, CP969_27830.
- Guanosine 3'-diphosphate 5'-triphosphate <=> Guanosine 3',5'-bis(diphosphate). Guanosine 3'-diphosphate 5'-triphosphate + H2O <=> Guanosine 3',5'-bis(diphosphate) + Orthophosphate (R03409, EC 3.6.1.11, 3.6.1.40). Catalysed by exopolyphosphatase / guanosine-5'-triphosphate,3'-diphosphate pyrophosphatase: CP969_16620, CP969_21995.
- Guanosine 3',5'-bis(diphosphate) <=> GDP. Guanosine 3',5'-bis(diphosphate) + H2O <=> GDP + Diphosphate (R00336, EC 3.1.7.2). Catalysed by GTP diphosphokinase / guanosine-3',5'-bis(diphosphate) 3'-diphosphatase: CP969_08495, CP969_27830.
- GDP <=> GTP. GTP + Pyruvate <=> GDP + Phosphoenolpyruvate (R00430, EC 2.7.1.40). Catalysed by pyruvate kinase: pyk.
- GTP <=> 3',5'-Cyclic GMP. GTP <=> 3',5'-Cyclic GMP + Diphosphate (R00434, EC 4.6.1.1). Catalysed by adenylate cyclase: CP969_24270.
- Guanine <=> GMP. GMP + Diphosphate <=> Guanine + 5-Phospho-alpha-D-ribose 1-diphosphate (R01229, EC 2.4.2.8). Catalysed by hypoxanthine phosphoribosyltransferase: hpt (CP969_21765).
- Xanthine <=> Xanthosine 5'-phosphate. Xanthosine 5'-phosphate + Diphosphate <=> Xanthine + 5-Phospho-alpha-D-ribose 1-diphosphate (R02142, EC 2.4.2.8). Catalysed by hypoxanthine phosphoribosyltransferase: hpt.
- Xanthosine 5'-phosphate <=> Xanthosine. Xanthosine 5'-phosphate + H2O <=> Xanthosine + Orthophosphate (R02719, EC 3.1.3.5). Catalysed by 5'-nucleotidase: CP969_18735; 5'-nucleotidase: CP969_15290.
- Xanthosine <=> Xanthine. Xanthosine + Orthophosphate <=> Xanthine + alpha-D-Ribose 1-phosphate (R02297, EC 2.4.2.1). Catalysed by purine-nucleoside phosphorylase: CP969_24220.
- dGTP <=> dGMP. dGTP + H2O <=> dGMP + Diphosphate (R01855, EC 3.6.1.-). Catalysed by XTP/dITP diphosphohydrolase: rdgB (CP969_15575).
- dGTP <=> Deoxyguanosine. dGTP + H2O <=> Deoxyguanosine + Triphosphate (R01856, EC 3.1.5.1). Catalysed by dGTPase: CP969_13525.
- Deoxyguanosine <=> dGMP. dGMP + H2O <=> Deoxyguanosine + Orthophosphate (R01968, EC 3.1.3.5). Catalysed by 5'-nucleotidase: CP969_18735; 5'-nucleotidase: CP969_15290.
- Deoxyguanosine <=> Guanine. Deoxyguanosine + Orthophosphate <=> Guanine + 2-Deoxy-D-ribose 1-phosphate (R01969, EC 2.4.2.1). Catalysed by purine-nucleoside phosphorylase: CP969_24220.
- Tetrahydrofolate <=> 10-Formyltetrahydrofolate. 10-Formyltetrahydrofolate + H2O <=> Formate + Tetrahydrofolate (R00944, EC 3.5.1.10). Catalysed by formyltetrahydrofolate deformylase: purU (CP969_17670).
- Folinic acid <=> 5,10-Methenyltetrahydrofolate. ATP + Folinic acid + H+ <=> ADP + Orthophosphate + 5,10-Methenyltetrahydrofolate (R02301, EC 6.3.3.2). Catalysed by 5-formyltetrahydrofolate cyclo-ligase: CP969_17095, CP969_20780.
- Tetrahydrofolate <=> 10-Formyltetrahydrofolate. L-Methionyl-tRNA + 10-Formyltetrahydrofolate <=> Tetrahydrofolate + N-Formylmethionyl-tRNA (R03940, EC 2.1.2.9). Catalysed by methionyl-tRNA formyltransferase: CP969_08300.
- Tetrahydrofolate <=> 5,10-Methenyltetrahydrofolate. 5'-Phosphoribosylglycinamide + 5,10-Methenyltetrahydrofolate + H2O <=> 5'-Phosphoribosyl-N-formylglycinamide + Tetrahydrofolate (R04326, EC 2.1.2.2). Catalysed by phosphoribosylglycinamide formyltransferase 1: CP969_23740.
- L-Methionine <=> Methanethiol. O-Acetyl-L-homoserine + Methanethiol <=> L-Methionine + Acetate (R00651, EC 2.5.1.49). Catalysed by O-acetylhomoserine (thiol)-lyase: CP969_32725.
- Thiosulfate <=> Sulfite. Thiosulfate + Cyanide ion <=> Sulfite + Thiocyanate (R01931, EC 2.8.1.1). Catalysed by thiosulfate/3-mercaptopyruvate sulfurtransferase: CP969_18650, CP969_28180, CP969_28835.
- Adenylyl sulfate <=> P1,P4-Bis(5'-adenosyl)tetraphosphate. Adenylyl sulfate + ATP <=> Sulfate + P1,P4-Bis(5'-adenosyl)tetraphosphate (R01618, EC 2.7.7.53). Catalysed by ATP adenylyltransferase: CP969_08585.
- AMP <=> Adenosine. ATP + Adenosine <=> ADP + AMP (R00185, EC 2.7.1.20). Catalysed by adenosine kinase: CP969_11895.
- Adenosine <=> Adenine. Adenosine + Orthophosphate <=> Adenine + alpha-D-Ribose 1-phosphate (R01561, EC 2.4.2.1). Catalysed by purine-nucleoside phosphorylase: CP969_24220; purine-nucleoside/S-methyl-5'-thioadenosine phosphorylase / adenosine deaminase: pgeF.
- AMP <=> Adenine. AMP + Diphosphate <=> Adenine + 5-Phospho-alpha-D-ribose 1-diphosphate (R00190, EC 2.4.2.7). Catalysed by adenine phosphoribosyltransferase: CP969_08505.
- P1,P4-Bis(5'-adenosyl)tetraphosphate <=> ADP. ADP + ATP <=> Orthophosphate + P1,P4-Bis(5'-adenosyl)tetraphosphate (R00126, EC 2.7.7.53). Catalysed by ATP adenylyltransferase: CP969_08585.
- ATP <=> 3',5'-Cyclic AMP. ATP <=> 3',5'-Cyclic AMP + Diphosphate (R00089, EC 4.6.1.1). Catalysed by adenylate cyclase: CP969_24270.
- 3',5'-Cyclic AMP <=> AMP. 3',5'-Cyclic AMP + H2O <=> AMP (R00191, EC 3.1.4.53). Catalysed by 3',5'-cyclic-AMP phosphodiesterase: CP969_29400.
- dATP <=> dADP. dATP + Pyruvate <=> dADP + Phosphoenolpyruvate (R01138, EC 2.7.1.40). Catalysed by pyruvate kinase: pyk.
- dADP <=> dAMP. ATP + dAMP <=> ADP + dADP (R01547, EC 2.7.4.3). Catalysed by adenylate kinase: CP969_23200.
- dAMP <=> Deoxyadenosine. dAMP + H2O <=> Deoxyadenosine + Orthophosphate (R02088, EC 3.1.3.5). Catalysed by 5'-nucleotidase: CP969_18735; 5'-nucleotidase: CP969_15290.
- Deoxyadenosine <=> Deoxyinosine. Deoxyadenosine + H2O <=> Deoxyinosine + Ammonia (R02556, EC 3.5.4.4). Catalysed by adenosine deaminase: CP969_05725, CP969_22955, CP969_24145.
- Deoxyadenosine <=> Adenine. Deoxyadenosine + Orthophosphate <=> Adenine + 2-Deoxy-D-ribose 1-phosphate (R02557, EC 2.4.2.1). Catalysed by purine-nucleoside phosphorylase: CP969_24220.
- Dimethyl sulfone <=> Methanesulfonic acid. Dimethyl sulfone + 2 Reduced FMN + 2 Oxygen <=> Methanesulfonic acid + Formaldehyde + 2 FMN + 2 H2O (R10203, EC 1.14.14.35). Catalysed by dimethylsulfone monooxygenase: sfnG (CP969_05765).
- Methanesulfonic acid <=> Sulfite. Methanesulfonic acid + Reduced FMN + Oxygen <=> FMN + Sulfite + H2O + Formaldehyde (R10206, EC 1.14.14.34, 1.14.14.5). Catalysed by FMN reductase: ssuE (CP969_05755), CP969_22305; alkanesulfonate monooxygenase: CP969_00550, CP969_05745.
- L-Methionine <=> Methanethiol. L-Methionine + H2O <=> Methanethiol + Ammonia + 2-Oxobutanoate (R00654, EC 4.4.1.11). Catalysed by methionine-gamma-lyase: CP969_07450.
- Cob(I)yrinate a,c diamide <=> Adenosyl cobyrinate a,c diamide. Cob(I)yrinate a,c diamide + ATP <=> Adenosyl cobyrinate a,c diamide + Triphosphate (R05220, EC 2.5.1.17). Catalysed by cob(I)alamin adenosyltransferase: CP969_26060; cob(I)alamin adenosyltransferase: cobO.
- 1-(5'-Phosphoribosyl)-5-amino-4-imidazolecarboxamide <=> 5-Amino-4-imidazolecarboxyamide. 1-(5'-Phosphoribosyl)-5-amino-4-imidazolecarboxamide + Diphosphate <=> 5-Amino-4-imidazolecarboxyamide + 5-Phospho-alpha-D-ribose 1-diphosphate (R04378, EC 2.4.2.7). Catalysed by adenine phosphoribosyltransferase: CP969_08505.
- Inosine <=> Hypoxanthine. Inosine + H2O <=> Hypoxanthine + D-Ribose (R01770, EC 3.2.2.2). Catalysed by inosine/uridine nucleosidase: CP969_31565.
- Hypoxanthine <=> Adenine. Adenine + H2O <=> Hypoxanthine + Ammonia (R01244, EC 3.5.4.2). Catalysed by adenine deaminase: CP969_13820.
- Hypoxanthine <=> Deoxyinosine. Deoxyinosine + Orthophosphate <=> Hypoxanthine + 2-Deoxy-D-ribose 1-phosphate (R02748, EC 2.4.2.1). Catalysed by purine-nucleoside phosphorylase: CP969_24220.
- IMP <=> Hypoxanthine. IMP + Diphosphate <=> Hypoxanthine + 5-Phospho-alpha-D-ribose 1-diphosphate (R01132, EC 2.4.2.8). Catalysed by hypoxanthine phosphoribosyltransferase: hpt.
- IMP <=> GMP. IMP + Ammonia + NADP+ <=> GMP + NADPH + H+ (R01134, EC 1.7.1.7). Catalysed by GMP reductase: CP969_08275.
- Dimethylallyl diphosphate <=> tRNA containing 6-isopentenyladenosine. Dimethylallyl diphosphate + tRNA adenine <=> Diphosphate + tRNA containing 6-isopentenyladenosine (R01122, EC 2.5.1.75). Catalysed by tRNA dimethylallyltransferase: miaA (CP969_27815).
- 3-Methyl-2-oxobutanoic acid <=> L-Valine. L-Valine + Pyruvate <=> 3-Methyl-2-oxobutanoic acid + L-Alanine (R01215, EC 2.6.1.66). Catalysed by alanine-synthesizing transaminase: CP969_24530, CP969_30310.
- 3-Methyl-2-oxobutanoic acid <=> L-Valine. L-Valine + H2O + NAD+ <=> 3-Methyl-2-oxobutanoic acid + Ammonia + NADH + H+ (R01434, EC 1.4.1.23). Catalysed by valine dehydrogenase (NAD+): CP969_19085.
- 3-Methyl-2-oxobutanoic acid <=> [Dihydrolipoyllysine-residue (2-methylpropanoyl)transferase] S-(2-methylpropanoyl)dihydrolipoyllysine. 3-Methyl-2-oxobutanoic acid + Enzyme N6-(lipoyl)lysine <=> [Dihydrolipoyllysine-residue (2-methylpropanoyl)transferase] S-(2-methylpropanoyl)dihydrolipoyllysine + CO2 (R01701, EC 1.2.4.4). Catalysed by 2-oxoisovalerate dehydrogenase E1 component subunit alpha: pdhA; 2-oxoisovalerate dehydrogenase E1 component subunit beta: CP969_20170, CP969_20240.
- 2-Oxobutanoate <=> 2-(alpha-Hydroxypropyl)thiamine diphosphate. 2-Oxobutanoate + Thiamin diphosphate <=> 2-(alpha-Hydroxypropyl)thiamine diphosphate + CO2 (R10996, EC 1.2.4.4). Catalysed by 2-oxoisovalerate dehydrogenase E1 component subunit alpha: pdhA; 2-oxoisovalerate dehydrogenase E1 component subunit beta: CP969_20170, CP969_20240.
- 2-(alpha-Hydroxypropyl)thiamine diphosphate <=> Enzyme N6-(S-propyldihydrolipoyl)lysine. 2-(alpha-Hydroxypropyl)thiamine diphosphate + Enzyme N6-(lipoyl)lysine <=> Enzyme N6-(S-propyldihydrolipoyl)lysine + Thiamin diphosphate (R10997, EC 1.2.4.4). Catalysed by 2-oxoisovalerate dehydrogenase E1 component subunit alpha: pdhA; 2-oxoisovalerate dehydrogenase E1 component subunit beta: CP969_20170, CP969_20240.
- (S)-3-Methyl-2-oxopentanoic acid <=> [Dihydrolipoyllysine-residue (2-methylpropanoyl)transferase] S-(2-methylbutanoyl)dihydrolipoyllysine. (S)-3-Methyl-2-oxopentanoic acid + Enzyme N6-(lipoyl)lysine <=> [Dihydrolipoyllysine-residue (2-methylpropanoyl)transferase] S-(2-methylbutanoyl)dihydrolipoyllysine + CO2 (R04225, EC 1.2.4.4). Catalysed by 2-oxoisovalerate dehydrogenase E1 component subunit alpha: pdhA; 2-oxoisovalerate dehydrogenase E1 component subunit beta: CP969_20170, CP969_20240.
- (S)-2-Methylbutanoyl-CoA <=> [Dihydrolipoyllysine-residue (2-methylpropanoyl)transferase] S-(2-methylbutanoyl)dihydrolipoyllysine. (S)-2-Methylbutanoyl-CoA + Enzyme N6-(dihydrolipoyl)lysine <=> CoA + [Dihydrolipoyllysine-residue (2-methylpropanoyl)transferase] S-(2-methylbutanoyl)dihydrolipoyllysine (R03174, EC 2.3.1.168). Catalysed by 2-oxoisovalerate dehydrogenase E2 component (dihydrolipoyl transacylase): CP969_20175, CP969_20245.
- alpha-D-Glucose <=> D-Fructose (R00878, EC 5.3.1.5). Catalysed by xylose isomerase: xylA (CP969_07100).
- D-Fructose <=> D-Fructose 6-phosphate. ATP + D-Fructose <=> ADP + D-Fructose 6-phosphate (R00760, EC 2.7.1.4). Catalysed by fructokinase: CP969_10855.
- D-Fructose 1-phosphate <=> Glycerone phosphate. D-Fructose 1-phosphate <=> Glycerone phosphate + D-Glyceraldehyde (R02568, EC 4.1.2.13). Catalysed by fructose-bisphosphate aldolase, class II: CP969_06585, CP969_20975.
- D-Fructose 1-phosphate <=> D-Fructose 1,6-bisphosphate. ATP + D-Fructose 1-phosphate <=> ADP + D-Fructose 1,6-bisphosphate (R13203, EC 2.7.1.56). Catalysed by 1-phosphofructokinase: pfkB (CP969_17170).
- D-Fructose <=> D-Fructose 1-phosphate. Protein N(pi)-phospho-L-histidine + D-Fructose <=> Protein histidine + D-Fructose 1-phosphate (R03232, EC 2.7.1.202). Catalysed by fructose PTS system EIIBC or EIIC component: CP969_17165.
- alpha-D-Glucose <=> beta-D-Glucose (R01602, EC 5.1.3.3). Catalysed by aldose 1-epimerase: CP969_13085, CP969_13150, CP969_20965.
- beta-D-Glucose <=> beta-D-Glucose 6-phosphate. ATP + beta-D-Glucose <=> ADP + beta-D-Glucose 6-phosphate (R01600, EC 2.7.1.2). Catalysed by glucokinase: CP969_06705, CP969_11735, CP969_18220, CP969_30545, CP969_30765.
- beta-D-Glucose <=> beta-D-Glucose 6-phosphate. Polyphosphate + beta-D-Glucose <=> Polyphosphate + beta-D-Glucose 6-phosphate (R02187, EC 2.7.1.63). Catalysed by polyphosphate glucokinase: CP969_24820.
- alpha-D-Glucose 6-phosphate <=> alpha-D-Glucose. Protein N(pi)-phospho-L-histidine + D-Glucose <=> Protein histidine + alpha-D-Glucose 6-phosphate (R02738, EC 2.7.1.199). Catalysed by sugar PTS system EIIA component: CP969_07915.
- CTP <=> CMP. CTP + H2O <=> CMP + Diphosphate (R00515, EC 3.6.1.-). Catalysed by nucleoside triphosphate pyrophosphatase: CP969_24250.
- CMP <=> Cytidine. CMP + H2O <=> Cytidine + Orthophosphate (R00511, EC 3.1.3.5). Catalysed by 5'-nucleotidase: CP969_18735; 5'-nucleotidase: CP969_15290.
- Cytidine <=> Uridine. Cytidine + H2O <=> Uridine + Ammonia (R01878, EC 3.5.4.5). Catalysed by cytidine deaminase: CP969_24100.
- Uridine <=> Uracil. Uridine + H2O <=> Uracil + D-Ribose (R01080, EC 3.2.2.3). Catalysed by inosine/uridine nucleosidase: CP969_31565.
- Uracil <=> Cytosine. Cytosine + H2O <=> Uracil + Ammonia (R00974, EC 3.5.4.1). Catalysed by cytosine/creatinine deaminase: CP969_22905.
- Uracil <=> Pseudouridine 5'-phosphate. Uracil + D-Ribose 5-phosphate <=> Pseudouridine 5'-phosphate + H2O (R01055, EC 4.2.1.70). Catalysed by pseudouridylate synthase: CP969_10925.
- CMP <=> Cytidine. ATP + Cytidine <=> ADP + CMP (R00513, EC 2.7.1.48). Catalysed by uridine kinase: CP969_24185.
- CMP <=> Cytidine. UTP + Cytidine <=> UDP + CMP (R00516). Catalysed by uridine kinase: CP969_24185.
- CMP <=> Cytidine. GTP + Cytidine <=> GDP + CMP (R00517, EC 2.7.1.48). Catalysed by uridine kinase: CP969_24185.
- CMP <=> Cytidine. dATP + Cytidine <=> dADP + CMP (R01548). Catalysed by uridine kinase: CP969_24185.
- CMP <=> Cytidine. dGTP + Cytidine <=> dGDP + CMP (R02091). Catalysed by uridine kinase: CP969_24185.
- CMP <=> Cytidine. dCTP + Cytidine <=> dCDP + CMP (R02371). Catalysed by uridine kinase: CP969_24185.
- CMP <=> Cytidine. dUTP + Cytidine <=> dUDP + CMP (R02372). Catalysed by uridine kinase: CP969_24185.
- CDP <=> CMP. ATP + CMP <=> ADP + CDP (R00512, EC 2.7.4.25). Catalysed by CMP/dCMP kinase: CP969_09755.
- dCTP <=> dUTP. dCTP + H2O <=> dUTP + Ammonia (R02325, EC 3.5.4.13). Catalysed by dCTP deaminase: CP969_20810.
- dUDP <=> dUMP. ATP + dUMP <=> ADP + dUDP (R02098, EC 2.7.4.9). Catalysed by dTMP kinase: CP969_21625.
- D-Proline <=> 1-Pyrroline-2-carboxylate. D-Proline + Oxygen <=> 1-Pyrroline-2-carboxylate + Hydrogen peroxide (R02894, EC 1.4.3.3). Catalysed by D-amino-acid oxidase: CP969_32200.
- L-Serine <=> Dehydroalanine. L-Serine <=> Dehydroalanine + H2O (R00590, EC 4.3.1.17). Catalysed by L-serine dehydratase: CP969_26440.
- L-Serine <=> L-Cysteine. L-Serine + Hydrogen sulfide <=> L-Cysteine + H2O (R00891, EC 4.2.1.22). Catalysed by cystathionine beta-synthase: CP969_16540.
- L-Serine <=> 5,10-Methylenetetrahydromethanopterin. L-Serine + 5,6,7,8-Tetrahydromethanopterin <=> 5,10-Methylenetetrahydromethanopterin + Glycine + H2O (R09099, EC 2.1.2.1). Catalysed by glycine hydroxymethyltransferase: CP969_23855, CP969_25975, CP969_26445.
- Chitin <=> N-Acetyl-D-glucosamine. Chitin + H2O <=> N-Acetyl-D-glucosamine + Chitin (R01206, EC 3.2.1.14). Catalysed by chitinase: CP969_26035.
- Chitosan <=> D-Glucosaminide. Chitosan + H2O <=> D-Glucosaminide + Chitosan (R02833, EC 3.2.1.132). Catalysed by chitosanase: CP969_11210.
- Chitin <=> Chitobiose. Chitin + H2O <=> Chitobiose + Chitin (R02334, EC 3.2.1.14). Catalysed by chitinase: CP969_26035.
- Chitobiose <=> N-Acetyl-D-glucosamine. Chitobiose + H2O <=> 2 N-Acetyl-D-glucosamine (R00022, EC 3.2.1.52). Catalysed by beta-N-acetylhexosaminidase: CP969_14905, CP969_28575; hexosaminidase: CP969_15875, CP969_23965.
- Uroporphyrinogen I <=> Coproporphyrinogen I. Uroporphyrinogen I <=> Coproporphyrinogen I + 4 CO2 (R04972, EC 4.1.1.37). Catalysed by uroporphyrinogen decarboxylase: hemE.
- Protoporphyrin <=> Magnesium protoporphyrin. ATP + Protoporphyrin + Magnesium cation + H2O <=> ADP + Orthophosphate + Magnesium protoporphyrin + 2 H+ (R03877, EC 6.6.1.1). Catalysed by magnesium chelatase subunit D: CP969_10290.
- Heme <=> Heme O. Heme + H2O + trans,trans-Farnesyl diphosphate <=> Heme O + Diphosphate (R07411, EC 2.5.1.141). Catalysed by heme o synthase: CP969_10705.
- Heme O <=> Heme A. Heme O + H2O + 2 Acceptor <=> Heme A + 2 Reduced acceptor (R07412, EC 1.17.99.9). Catalysed by heme a synthase: CP969_10685.
- Heme <=> Biliverdin. Heme + 6 Reduced ferredoxin + 3 Oxygen + 6 H+ <=> Biliverdin + Fe2+ + CO + 6 Oxidized ferredoxin + 3 H2O (R11579, EC 1.14.15.20). Catalysed by heme oxygenase (biliverdin-producing, ferredoxin): CP969_12395.
- Hydroxyproline <=> L-1-Pyrroline-3-hydroxy-5-carboxylate. Hydroxyproline + NAD+ <=> L-1-Pyrroline-3-hydroxy-5-carboxylate + NADH + H+ (R03291, EC 1.5.1.2). Catalysed by pyrroline-5-carboxylate reductase: proC.
- Hydroxyproline <=> L-1-Pyrroline-3-hydroxy-5-carboxylate. Hydroxyproline + NADP+ <=> L-1-Pyrroline-3-hydroxy-5-carboxylate + NADPH + H+ (R03293, EC 1.5.1.2). Catalysed by pyrroline-5-carboxylate reductase: proC.
- alpha-D-Ribose 1-phosphate <=> D-Ribose 5-phosphate (R01057, EC 5.4.2.2). Catalysed by phosphoglucomutase: CP969_04955.
- UMP <=> UTP. UTP + H2O <=> UMP + Diphosphate (R00662, EC 3.6.1.-). Catalysed by nucleoside triphosphate pyrophosphatase: CP969_24250.
- UMP <=> Uridine. UMP + H2O <=> Uridine + Orthophosphate (R00963, EC 3.1.3.5). Catalysed by 5'-nucleotidase: CP969_18735; 5'-nucleotidase: CP969_15290.
- UMP <=> Uracil. UMP + Diphosphate <=> Uracil + 5-Phospho-alpha-D-ribose 1-diphosphate (R00966, EC 2.4.2.9). Catalysed by uracil phosphoribosyltransferase: CP969_19275; pyrimidine operon attenuation protein / uracil phosphoribosyltransferase: pyrR (CP969_08375).
- UMP <=> Uridine. UTP + Uridine <=> UDP + UMP (R00967). Catalysed by uridine kinase: CP969_24185.
- UMP <=> Uridine. GTP + Uridine <=> GDP + UMP (R00968, EC 2.7.1.48). Catalysed by uridine kinase: CP969_24185.
- UMP <=> Uridine. ITP + Uridine <=> IDP + UMP (R00970). Catalysed by uridine kinase: CP969_24185.
- UMP <=> Uridine. dGTP + Uridine <=> dGDP + UMP (R01880). Catalysed by uridine kinase: CP969_24185.
- UMP <=> Uridine. dTTP + Uridine <=> dTDP + UMP (R02097). Catalysed by uridine kinase: CP969_24185.
- UMP <=> Uridine. dCTP + Uridine <=> dCDP + UMP (R02327). Catalysed by uridine kinase: CP969_24185.
- UMP <=> Uridine. dUTP + Uridine <=> dUDP + UMP (R02332). Catalysed by uridine kinase: CP969_24185.
- Thiamin diphosphate <=> Thiamin monophosphate. Thiamin diphosphate + H2O <=> Thiamin monophosphate + Orthophosphate (R00615, EC 3.6.1.-). Catalysed by ribosome biogenesis GTPase / thiamine phosphate phosphatase: rsgA.
- Thiamin diphosphate <=> Thiamin triphosphate. Thiamin diphosphate + ADP <=> Thiamin triphosphate + AMP (R11319, EC 2.7.4.3). Catalysed by adenylate kinase: CP969_23200.
- Inositol 1-phosphate <=> myo-Inositol. Inositol 1-phosphate + H2O <=> myo-Inositol + Orthophosphate (R01185, EC 3.1.3.25). Catalysed by myo-inositol-1(or 4)-monophosphatase: CP969_28210.
- myo-Inositol <=> 2,4,6/3,5-Pentahydroxycyclohexanone. myo-Inositol + NAD+ <=> 2,4,6/3,5-Pentahydroxycyclohexanone + NADH + H+ (R01183, EC 1.1.1.18). Catalysed by myo-inositol 2-dehydrogenase / D-chiro-inositol 1-dehydrogenase: CP969_30520, CP969_32630, CP969_32635.
- 2,4,6/3,5-Pentahydroxycyclohexanone <=> 3D-3,5/4-Trihydroxycyclohexane-1,2-dione. 2,4,6/3,5-Pentahydroxycyclohexanone <=> 3D-3,5/4-Trihydroxycyclohexane-1,2-dione + H2O (R02782, EC 4.2.1.44). Catalysed by inosose dehydratase: CP969_32625.
- 3D-3,5/4-Trihydroxycyclohexane-1,2-dione <=> 5-Deoxy-D-glucuronate. 3D-3,5/4-Trihydroxycyclohexane-1,2-dione + H2O <=> 5-Deoxy-D-glucuronate (R08603, EC 3.7.1.22). Catalysed by 3D-(3,5/4)-trihydroxycyclohexane-1,2-dione acylhydrolase (decyclizing): iolD (CP969_32590).
- 5-Deoxy-D-glucuronate <=> 2-Deoxy-5-keto-D-gluconic acid (R08503, EC 5.3.1.30). Catalysed by 5-deoxy-glucuronate isomerase: iolB (CP969_32595).
- 1-Phosphatidyl-D-myo-inositol <=> Phosphatidyl-myo-inositol monomannoside. GDP-D-mannose + 1-Phosphatidyl-D-myo-inositol <=> GDP + Phosphatidyl-myo-inositol monomannoside (R12038, EC 2.4.1.345). Catalysed by phosphatidyl-myo-inositol alpha-mannosyltransferase: CP969_08560.
- Triacylated phosphatidyl-myo-inositol monomannoside <=> Triacylated phosphatidyl-myo-inositol dimannoside. GDP-D-mannose + Triacylated phosphatidyl-myo-inositol monomannoside <=> GDP + Triacylated phosphatidyl-myo-inositol dimannoside (R12041, EC 2.4.1.346). Catalysed by phosphatidyl-myo-inositol dimannoside synthase: CP969_11765.
- Phosphatidyl-myo-inositol monomannoside <=> Phosphatidyl-myo-inositol dimannoside. GDP-D-mannose + Phosphatidyl-myo-inositol monomannoside <=> GDP + Phosphatidyl-myo-inositol dimannoside (R12040, EC 2.4.1.346). Catalysed by phosphatidyl-myo-inositol dimannoside synthase: CP969_11765.
- Menaquinone <=> Menaquinol. Menaquinone + H+ + NADH <=> Menaquinol + NAD+ (R02964, EC 1.6.5.2). Catalysed by NAD(P)H dehydrogenase (quinone): CP969_22765.
- 4-Hydroxybenzoate <=> 3,4-Dihydroxybenzoate. 4-Hydroxybenzoate + Oxygen + NADPH + H+ <=> 3,4-Dihydroxybenzoate + NADP+ + H2O (R01298, EC 1.14.13.2). Catalysed by p-hydroxybenzoate 3-monooxygenase: CP969_16575.
- 2-Polyprenyl-6-methoxy-1,4-benzoquinone <=> 2-Polyprenyl-3-methyl-6-methoxy-1,4-benzoquinone. 2-Polyprenyl-6-methoxy-1,4-benzoquinone + S-Adenosyl-L-methionine <=> 2-Polyprenyl-3-methyl-6-methoxy-1,4-benzoquinone + S-Adenosyl-L-homocysteine (R08774). Catalysed by demethylmenaquinone methyltransferase / 2-methoxy-6-polyprenyl-1,4-benzoquinol methylase: CP969_22545.
- Links Ubiquinol and Ubiquinone. 2 Ubiquinol + Oxygen + 4 H+ <=> 2 Ubiquinone + 2 H2O + 4 H+ (R11325, EC 7.1.1.7). Catalysed by cytochrome bd ubiquinol oxidase subunit I: CP969_03575, CP969_19630; cytochrome bd ubiquinol oxidase subunit II: CP969_03570, cydB (CP969_19625).
- L-Homocysteine <=> L-Methionine. S-Methyl-L-methionine + L-Homocysteine <=> 2 L-Methionine (R11063, EC 2.1.1.10). Catalysed by homocysteine S-methyltransferase: CP969_29640.
- meso-2,6-Diaminoheptanedioate <=> UDP-N-acetylmuramoyl-L-alanyl-gamma-D-glutamyl-meso-2,6-diaminopimelate. ATP + UDP-N-acetylmuramoyl-L-alanyl-D-glutamate + meso-2,6-Diaminoheptanedioate <=> ADP + Orthophosphate + UDP-N-acetylmuramoyl-L-alanyl-gamma-D-glutamyl-meso-2,6-diaminopimelate (R02788, EC 6.3.2.13). Catalysed by UDP-N-acetylmuramoyl-L-alanyl-D-glutamate--2,6-diaminopimelate ligase: CP969_11540.
- UDP-N-acetylmuramoyl-L-alanyl-gamma-D-glutamyl-meso-2,6-diaminopimelate <=> UDP-N-acetylmuramoyl-L-alanyl-D-glutamyl-6-carboxy-L-lysyl-D-alanyl-D-alanine. ATP + UDP-N-acetylmuramoyl-L-alanyl-gamma-D-glutamyl-meso-2,6-diaminopimelate + D-Alanyl-D-alanine <=> ADP + Orthophosphate + UDP-N-acetylmuramoyl-L-alanyl-D-glutamyl-6-carboxy-L-lysyl-D-alanyl-D-alanine (R04617, EC 6.3.2.10). Catalysed by UDP-N-acetylmuramoyl-tripeptide--D-alanyl-D-alanine ligase: murF (CP969_11535).
- UDP-N-acetylmuramoyl-L-alanyl-D-glutamyl-6-carboxy-L-lysyl-D-alanyl-D-alanine <=> Undecaprenyl-diphospho-N-acetylmuramoyl-L-alanyl-D-glutamyl-meso-2,6-diaminopimeloyl-D-alanyl-D-alanine. UDP-N-acetylmuramoyl-L-alanyl-D-glutamyl-6-carboxy-L-lysyl-D-alanyl-D-alanine + di-trans,poly-cis-Undecaprenyl phosphate <=> UMP + Undecaprenyl-diphospho-N-acetylmuramoyl-L-alanyl-D-glutamyl-meso-2,6-diaminopimeloyl-D-alanyl-D-alanine (R05630, EC 2.7.8.13). Catalysed by phospho-N-acetylmuramoyl-pentapeptide-transferase: CP969_11530.
- Undecaprenyl-diphospho-N-acetylmuramoyl-L-alanyl-D-glutamyl-meso-2,6-diaminopimeloyl-D-alanyl-D-alanine <=> Undecaprenyl-diphospho-N-acetylmuramoyl-(N-acetylglucosamine)-L-alanyl-D-glutamyl-meso-2,6-diaminopimeloyl-D-alanyl-D-alanine. Undecaprenyl-diphospho-N-acetylmuramoyl-L-alanyl-D-glutamyl-meso-2,6-diaminopimeloyl-D-alanyl-D-alanine + UDP-N-acetyl-alpha-D-glucosamine <=> Undecaprenyl-diphospho-N-acetylmuramoyl-(N-acetylglucosamine)-L-alanyl-D-glutamyl-meso-2,6-diaminopimeloyl-D-alanyl-D-alanine + UDP (R05032, EC 2.4.1.227). Catalysed by UDP-N-acetylglucosamine--N-acetylmuramyl-(pentapeptide) pyrophosphoryl-undecaprenol N-acetylglucosamine transferase: murG (CP969_11515).
- Sucrose <=> D-Glucose + D-Fructose. Sucrose + H2O <=> D-Fructose + D-Glucose (R00801, EC 3.2.1.20). Catalysed by alpha-glucosidase: CP969_07935, CP969_10755, CP969_12180, CP969_20405.
- UDP-glucose <=> alpha,alpha'-Trehalose 6-phosphate. UDP-glucose + alpha-D-Glucose 6-phosphate <=> UDP + alpha,alpha'-Trehalose 6-phosphate (R02737, EC 2.4.1.15). Catalysed by trehalose 6-phosphate synthase: CP969_18200.
- alpha,alpha'-Trehalose 6-phosphate <=> alpha,alpha-Trehalose. alpha,alpha'-Trehalose 6-phosphate + H2O <=> alpha,alpha-Trehalose + Orthophosphate (R02778, EC 3.1.3.12). Catalysed by trehalose 6-phosphate phosphatase: otsB (CP969_18205).
- Cellulose <=> Cellobiose. Cellulose + H2O <=> Cellulose + Cellobiose (R02886, EC 3.2.1.91). Catalysed by cellulose 1,4-beta-cellobiosidase: CP969_31370.
- Cellobiose <=> D-Glucose. Cellobiose + H2O <=> 2 D-Glucose (R00306, EC 3.2.1.21). Catalysed by beta-glucosidase: CP969_27300; beta-glucosidase: CP969_04400, CP969_13770, CP969_15095, CP969_31600.
- Cellulose <=> Cellodextrin. Cellulose + H2O <=> Cellulose + Cellodextrin (R11307, EC 3.2.1.4). Catalysed by endoglucanase: CP969_08220, CP969_15275, CP969_32945, CP969_32960.
- Cellodextrin <=> Cellobiose. Cellodextrin + (n-2) H2O <=> (n-2) D-Glucose + Cellobiose (R02887, EC 3.2.1.21). Catalysed by beta-glucosidase: CP969_27300; beta-glucosidase: CP969_04400, CP969_13770, CP969_15095, CP969_31600.
- Cellodextrin <=> Cellobiose (R11308, EC 3.2.1.4, 3.2.1.91). Catalysed by endoglucanase: CP969_08220, CP969_15275, CP969_32945, CP969_32960; cellulose 1,4-beta-cellobiosidase: CP969_31370.
- beta-D-Glucoside <=> D-Glucose. beta-D-Glucoside + H2O <=> D-Glucose + ROH (R03527, EC 3.2.1.21). Catalysed by beta-glucosidase: CP969_27300; beta-glucosidase: CP969_04400, CP969_13770, CP969_15095, CP969_31600.
- D-Glucuronolactone <=> D-Glucarate. D-Glucuronolactone + NAD+ + 2 H2O <=> D-Glucarate + NADH + H+ (R02957, EC 1.2.1.3). Catalysed by aldehyde dehydrogenase (NAD+): CP969_01290, CP969_09510, CP969_21700, CP969_24200.
- D-Glucarate <=> 5-Dehydro-4-deoxy-D-glucarate. D-Glucarate <=> 5-Dehydro-4-deoxy-D-glucarate + H2O (R02752, EC 4.2.1.40). Catalysed by glucarate dehydratase: CP969_13810.
- 5-Dehydro-4-deoxy-D-glucarate <=> 2,5-Dioxopentanoate. 5-Dehydro-4-deoxy-D-glucarate <=> 2,5-Dioxopentanoate + H2O + CO2 (R02279, EC 4.2.1.41). Catalysed by 5-dehydro-4-deoxyglucarate dehydratase: CP969_10520.
- D-Glucarate <=> 2-Dehydro-3-deoxy-D-glucarate. D-Glucarate <=> 2-Dehydro-3-deoxy-D-glucarate + H2O (R08056, EC 4.2.1.40). Catalysed by glucarate dehydratase: CP969_13810.
- O-Succinyl-L-homoserine <=> 2-Oxobutanoate. O-Succinyl-L-homoserine + H2O <=> 2-Oxobutanoate + Succinate + Ammonia (R00999, EC 2.5.1.48). Catalysed by cystathionine gamma-synthase: CP969_24340.
- O-Succinyl-L-homoserine <=> L-Homocysteine. O-Succinyl-L-homoserine + Hydrogen sulfide <=> L-Homocysteine + Succinate (R01288, EC 2.5.1.48). Catalysed by cystathionine gamma-synthase: CP969_24340.
- Toluate <=> cis-1,2-Dihydroxy-4-methylcyclohexa-3,5-diene-1-carboxylate. Toluate + Oxygen + NADPH + H+ <=> cis-1,2-Dihydroxy-4-methylcyclohexa-3,5-diene-1-carboxylate + NADP+ (R05291, EC 1.14.12.-). Catalysed by benzoate/toluate 1,2-dioxygenase subunit alpha: benA; benzoate/toluate 1,2-dioxygenase subunit beta: benB; benzoate/toluate 1,2-dioxygenase reductase component: CP969_02125.
- Indole-3-acetaldehyde <=> Indole-3-acetate. Indole-3-acetaldehyde + NAD+ + H2O <=> Indole-3-acetate + NADH + H+ (R02678, EC 1.2.1.3). Catalysed by aldehyde dehydrogenase (NAD+): CP969_01290, CP969_09510, CP969_21700, CP969_24200.
- (Indol-3-yl)acetamide <=> Indole-3-acetate. (Indol-3-yl)acetamide + H2O <=> Indole-3-acetate + Ammonia (R03096, EC 3.5.1.4). Catalysed by amidase: CP969_06275, CP969_22725.
